AGORA2 Escherichia coli KTE93: Lipopolysaccharide biosynthesis
Organism: Escherichia coli KTE93
31 reactions and 34 genes.

1. Glucosyltransferase IV, reversible, EC 2.4.1.-
   phosphate + Sucrose ⇌ D-Fructose + D-Glucose 1-phosphate  (cytosol)
   Genes: WP_001350259.1
   MetaNetX MNXR79288

2. 3-deoxy-D-manno-octulosonic-acid 8-phosphate synthease, reversible, EC 2.5.1.55
   D-Arabinose 5-phosphate + H2O + Phosphoenolpyruvate ⇌ 3-Deoxy-D-manno-octulosonate 8-phosphate + phosphate  (cytosol)
   Genes: A1WE_RS15885
   MetaNetX MNXR3176

3. 3-deoxy-manno-octulosonate-8-phosphatase, EC 3.1.3.45
   H2O + 3-Deoxy-D-manno-octulosonate 8-phosphate → 3-Deoxy-D-manno-2-octulosonate + phosphate  (cytosol)
   Genes: A1WE_RS05800
   MetaNetX MNXR3175

4. 3-deoxy-manno-octulosonate cytidylyltransferase, EC 2.7.7.38
   CTP + 3-Deoxy-D-manno-2-octulosonate → CMP-3-deoxy-D-manno-octulosonate + Diphosphate  (cytosol)
   Genes: (A1WE_RS16855 or WP_000011612.1 or WP_000030761.1 or A1WE_RS07065) or (A1WE_RS21605 or WP_000922441.1)
   MetaNetX MNXR69298

5. 3-deoxy-D-manno-octulosonic acid transferase, EC 2.4.99.13
   CMP-3-deoxy-D-manno-octulosonate + KDO-lipid IV(A) ⇌ CMP + H+ + KDO(2)-lipid IV(A)  (cytosol)
   MetaNetX MNXR3620

6. Endotoxin Synthesis (lauroyl transferase), EC 2.3.1.-
   Dodecanoyl-ACP (n-C12:0ACP) + KDO(2)-lipid IV(A) → acyl carrier protein + KDO(2)-lipid IV(A) with laurate  (cytosol)
   Genes: A1WE_RS13240 or WP_001295958.1 or A1WE_RS10355 or A1WE_RS19370
   MetaNetX MNXR37169

7. Endotoxin Synthesis (myristoyl transferase), EC 2.3.1.-
   KDO(2)-lipid IV(A) with laurate + Myristoyl-ACP (n-C14:0ACP) → acyl carrier protein + KDO(2)-lipid (A)  (cytosol)
   Genes: WP_001296141.1
   MetaNetX MNXR26675

8. heptosyltransferase I (LPS core synthesis), EC 2.4.1.-
   ADP-L-glycero-D-manno-heptose + KDO(2)-lipid (A) → ADP + H+ + heptosyl-kdo2-lipidA  (cytosol)
   Genes: A1WE_RS03665
   MetaNetX MNXR2941

9. heptosyltransferase II (LPS core synthesis), EC 2.4.1.-
   ADP-L-glycero-D-manno-heptose + heptosyl-kdo2-lipidA → ADP + H+ + heptosyl-heptosyl-kdo2-lipidA  (cytosol)
   Genes: A1WE_RS03670
   MetaNetX MNXR2942

10. LPS heptose kinase I (LPS core synthesis), EC 2.7.1.166
   ATP + heptosyl-heptosyl-kdo2-lipidA → ADP + H+ + phospho-heptosyl-heptosyl-kdo2-lipidA  (cytosol)
   Genes: A1WE_RS03630
   MetaNetX MNXR69227

11. heptosyltransferase III (LPS core synthesis), EC 2.4.1.-
   ADP-L-glycero-D-manno-heptose + phospho-heptosyl-heptosyl-kdo2-lipidA → ADP + H+ + heptosyl-phospho-heptosyl-heptosyl-kdo2-lipidA  (cytosol)
   Genes: A1WE_RS03620
   MetaNetX MNXR83108

12. LPS heptose kinase II (LPS core synthesis), EC 2.7.1.167
   ATP + heptosyl-phospho-heptosyl-heptosyl-kdo2-lipidA → ADP + H+ + phospho-heptosyl-phospho-heptosyl-heptosyl-kdo2-lipidA  (cytosol)
   Genes: A1WE_RS03645
   MetaNetX MNXR69228

13. 3-deoxy-D-manno-octulosonic acid transferase III (LPS core biosynthesis), EC 2.4.99.12
   CMP-3-deoxy-D-manno-octulosonate + phospho-heptosyl-phospho-heptosyl-heptosyl-kdo2-lipidA → CMP + H+ + kdo-phospho-heptosyl-phospho-heptosyl-heptosyl-kdo2-lipidA  (cytosol)
   MetaNetX MNXR69478

14. rhamnosyltransferase I (LPS core biosynthesis), EC 2.4.1.-
   dTDP-L-rhamnose + kdo-phospho-heptosyl-phospho-heptosyl-heptosyl-kdo2-lipidA → dTDP + H+ + inner core oligosaccharide lipid A (E coli)  (cytosol)
   MetaNetX MNXR94267

15. glucosyltransferase I (LPS core synthesis), EC 2.4.1.-
   inner core oligosaccharide lipid A (E coli) + UDPglucose → glucosyl-inner core oligosaccharide lipid A + H+ + UDP  (cytosol)
   Genes: A1WE_RS03625
   MetaNetX MNXR94192

16. galactosyltransferase I (LPS core synthesis), EC 2.4.1.-
   glucosyl-inner core oligosaccharide lipid A + UDPglucose → galactosyl-glucosyl-inner core oligosaccharide lipid A + H+ + UDP  (cytosol)
   MetaNetX MNXR69104

17. glucosyltransferase II (LPS core synthesis), EC 2.4.1.-
   galactosyl-glucosyl-inner core oligosaccharide lipid A + UDPglucose → glucosyl-galactosyl-glucosyl-inner core oligosaccharide lipid A + H+ + UDP  (cytosol)
   MetaNetX MNXR69158

18. glucosyltransferase III (LPS core synthesis), EC 2.4.1.-
   glucosyl-galactosyl-glucosyl-inner core oligosaccharide lipid A + UDPglucose → glucosyl-glucosyl-galactosyl-glucosyl-inner core oligosaccharide lipid A + H+ + UDP  (cytosol)
   Genes: A1WE_RS03650
   MetaNetX MNXR69159

19. heptosyltransferase IV (LPS core synthesis), EC 2.4.1.56
   ADP-L-glycero-D-manno-heptose + glucosyl-glucosyl-galactosyl-glucosyl-inner core oligosaccharide lipid A → ADP + core oligosaccharide lipid A + H+  (cytosol)
   MetaNetX MNXR83109

20. 3-deoxy-D-manno-octulosonic acid transferase, EC 2.4.99.12
   CMP-3-deoxy-D-manno-octulosonate + 2,3,23-Tetrakis(beta-hydroxymyristoyl)-D-glucosaminyl-1,6-beta-D-glucosamine 1,4-bisphosphate → CMP + H+ + KDO-lipid IV(A)  (cytosol)
   MetaNetX MNXR3619

21. sedoheptulose 7-phosphate isomerase (reversible), EC 5.3.1.-
   Sedoheptulose 7-phosphate ⇌ D-Glycero-D-manno-heptose 7-phosphate  (cytosol)
   MetaNetX MNXR19002

22. D-glycero-D-manno-heptose 7-phosphate kinase, EC 2.7.1.167, 2.7.7.70
   ATP + D-Glycero-D-manno-heptose 7-phosphate → ADP + D-Glycero-D-manno-heptose 1,7-bisphosphate + H+  (cytosol)
   MetaNetX MNXR58824

23. D-glycero-D-manno-heptose 1,7-bisphosphate phosphatase, EC 3.1.3.82, 3.1.3.83
   D-Glycero-D-manno-heptose 1,7-bisphosphate + H2O → D-Glycero-D-manno-heptose 1-phosphate + phosphate  (cytosol)
   Genes: A1WE_RS21475 or WP_001350296.1
   MetaNetX MNXR2786

24. D-glycero-D-manno-hepose 1-phosphate adenyltransferase, EC 2.7.1.167, 2.7.7.70
   ATP + D-Glycero-D-manno-heptose 1-phosphate + H+ → ADP-D-glycero-D-manno-heptose + Diphosphate  (cytosol)
   MetaNetX MNXR74523

25. ADP-D-glycero-D-manno-heptose epimerase, EC 5.1.3.20
   ADP-D-glycero-D-manno-heptose → ADP-L-glycero-D-manno-heptose  (cytosol)
   Genes: A1WE_RS03675 or WP_001519308.1
   MetaNetX MNXR74422

26. dTDP-4-dehydrorhamnose reductase, reversible, EC 1.1.1.133
   dTDP-4-dehydro-6-deoxy-L-mannose(2-) + H+ + NADPH ⇌ dTDP-L-rhamnose + NADP+  (cytosol)
   Genes: A1WE_RS11905 or A1WE_RS11905
   MetaNetX MNXR69950

27. UDP-3-O-acetylglucosamine deacetylase, EC 3.5.1.108
   H2O + UDP-3-O-(3-hydroxytetradecanoyl)-N-acetylglucosamine → Acetate + UDP-3-O-(3-hydroxytetradecanoyl)-D-glucosamine  (cytosol)
   Genes: WP_000595482.1 or A1WE_RS22000
   MetaNetX MNXR56025

28. UDP-3-O-(3-hydroxymyristoyl)glucosamine acyltransferase, EC 2.3.1.191
   (R)-3-Hydroxytetradecanoyl-[acyl-carrier protein] + UDP-3-O-(3-hydroxytetradecanoyl)-D-glucosamine → acyl carrier protein + H+ + UDP-2,3-bis(3-hydroxytetradecanoyl)glucosamine  (cytosol)
   Genes: A1WE_RS21585
   MetaNetX MNXR38093

29. Lipid A disaccaride synthase, EC 2.4.1.182
   2,3-Bis(3-hydroxytetradecanoyl)-beta-D-glucosaminyl 1-phosphate + UDP-2,3-bis(3-hydroxytetradecanoyl)glucosamine → H+ + Lipid A Disaccharide + UDP  (cytosol)
   Genes: A1WE_RS21570 or WP_000139678.1
   MetaNetX MNXR55674

30. Tetraacyldisaccharide 4kinase, EC 2.7.1.130
   ATP + Lipid A Disaccharide → ADP + H+ + 2,3,23-Tetrakis(beta-hydroxymyristoyl)-D-glucosaminyl-1,6-beta-D-glucosamine 1,4-bisphosphate  (cytosol)
   Genes: WP_000570557.1 or A1WE_RS16870
   MetaNetX MNXR5010

31. UDP-sugar hydrolase, EC 3.6.1.45
   H2O + UDP-2,3-bis(3-hydroxytetradecanoyl)glucosamine → 2 H+ + 2,3-Bis(3-hydroxytetradecanoyl)-beta-D-glucosaminyl 1-phosphate + UMP  (cytosol)
   Genes: A1WE_RS20045
   MetaNetX MNXR5314